One subsystem of iKS1119 (Aruldoss-Immanuel/Community_model), a genome-scale metabolic model of Bacteroides thetaiotaomicron VPI-5482: 6 reactions and 5 genes.
The model file names no subsystems; reactions are grouped by the subsystem or pathway that their identifiers have in BiGG, VMH, KEGG or MetaCyc, so a group may be only a fragment of its pathway.

1. L-alanine dehydrogenase, EC 1.4.1.1
   L-Alanine + H2O + NAD+ → Ammonium + H+ + NADH + pyruvate  (cytosol)
   Genes: BT_1554

2. puta3, EC 1.2.1.88, 1.5.1.12
   L-Glutamate 5-semialdehyde + H2O + NAD+ → NADH + 2 H+ + L-Glutamate  (cytosol)
   Genes: BT_3115

3. carboxyspermidine:NADP+ oxidoreductase, EC 1.5.1.43
   NADPH + L-Aspartate 4-semialdehyde + Putrescine ⇌ Carboxyspermidine + H2O + NADP+  (cytosol)

4. carboxyspermidine decarboxylase, EC 4.1.1, 4.1.1.96
   Carboxyspermidine + H+ → CO2 + Spermidine  (cytosol)
   Genes: BT_0674

5. Pyridoxine biosynthesis glutamine amidotransferase
   D-Ribulose 5-phosphate + L-Glutamine + Glyceraldehyde 3-phosphate → 3 H2O + H+ + L-Glutamate + Phosphate + Pyridoxal 5'-phosphate  (cytosol)

6. LL-diaminopimelate aminotransferase, EC 2.6.1.83
   "LL-2,6-Diaminoheptanedioate" + 2-Oxoglutarate → L-Glutamate + H+ + H2O + "2,3,4,5-Tetrahydrodipicolinate"  (cytosol)
   Genes: BT_3935 or BT_0547 Closed in the default model.

Genes: BT_1554, BT_3115, BT_0674, BT_3935, BT_0547

Subsystem: Amino Acid Metabolism